One subsystem of SRR9222265.asm1 (Gibbons-Lab/2021_microbiome_course_data), a genome-scale metabolic model of an organism or community that the file does not name: 21 reactions and 28 genes.
The model file names no subsystems; reactions are grouped by the subsystem or pathway that their identifiers have in BiGG, VMH, KEGG or MetaCyc, so a group may be only a fragment of its pathway.

reaction | equation | compartment | EC | gene rule | PMID
AADb | Acetate + ATP <=> Acetyl-adenylate + Diphosphate | cytosol | - | k141_274_186 | -
AADa | Acetyl-adenylate + CoA <=> Acetyl-CoA + AMP | cytosol | - | k141_274_186 | -
Acetaldehyde dehydrogenase (acetylating) | Acetaldehyde + CoA + NAD+ <=> Acetyl-CoA + H+ + NADH | cytosol | 1.2.1.10 | k141_1_590 | -
Phosphotransacetylase | Acetyl-CoA + Phosphate <=> Acetyl phosphate + CoA | cytosol | 2.3.1.8 | k141_145_228 or k141_79_35 | -
Acetate kinase | Acetate + ATP <=> Acetyl phosphate + ADP | cytosol | 2.7.2.1, 2.7.2.15 | k141_145_227 or k141_1_43 | -
Succinyl-CoA:acetate CoA transferase | Acetate + Succinyl-CoA <=> Acetyl-CoA + Succinate | cytosol | 2.8.3.18 | k141_274_24 | -
2-alpha-Hydroxyethylthiamine diphosphate lipoamide | Hydroxy ethyl Thiamin diphosphate + Lipoamide <=> S-Acetyldihydrolipoamide + Thiamine diphosphate | cytosol | - | k141_241_128 | -
Acetyl-CoA synthetase | Acetate + ATP + CoA => Acetyl-CoA + AMP + Diphosphate | cytosol | 6.2.1.1 | k141_274_186 | -
Alcohol dehydrogenase (L-lactaldehyde) | L-Lactaldehyde + NAD+ <=> H+ + Methylglyoxal + NADH | cytosol | 1.1.1.21, 1.1.1.6, 1.1.1.78 | k141_1_159 | -
MLG | Reduced glutathione + H+ + Methylglyoxal => S-lactoyl-glutathione | cytosol | - | k141_1_32 | -
SLGH | H2O + S-lactoyl-glutathione => Reduced glutathione + 2 H+ + D-Lactate | cytosol | - | k141_103_80 | -
D-lactate dehydrogenase | D-Lactate + NAD+ <=> H+ + NADH + Pyruvate | cytosol | 1.1.1.28 | k141_145_174 or k141_1_288 | -
Pyruvate formate lyase | CoA + Pyruvate => Acetyl-CoA + Formate | cytosol | 2.3.1.54 | k141_145_206 or k141_1_511 or (k141_145_205 and k141_145_206) or (k141_1_510 and k141_1_511) or (k141_1_511 and k141_262_24) | -
Pyruvate flavodoxin oxidoreductase | CoA + Flavodoxin (oxidized) - obsolete + H+ + Pyruvate => Acetyl-CoA + CO2 + Flavodoxin (reduced) - obsolete | cytosol | 1.2.7.-, 1.2.7.1 | k141_79_79 | -
Pyruvate oxidase | H+ + O2 + Phosphate + Pyruvate => Acetyl phosphate + CO2 + Hydrogen peroxide | cytosol | - | k141_1_373 | -
Aldose reductase (acetol) | Acetol cytosol + H+ + NADPH => (S)-Propane-1,2-diol + NADP+ | cytosol | - | k141_103_154 or k141_79_77 | -
Sodium transport out via ABC system | ATP [cytosol] + H2O [cytosol] + Sodium [cytosol] => ADP [cytosol] + H+ [cytosol] + Sodium [extracellular space] + Phosphate [cytosol] | several | 3.6.3.15, 3.6.3.7 | k141_283_148 or (k141_1_468 and k141_1_469) | -
Oxaloacetate decarboxylase | H+ + Oxaloacetate => CO2 + Pyruvate | cytosol | 1.1.1.38, 1.1.1.40, 4.1.1.3 | k141_79_35 or (k141_101_51 and k141_263_84) | -
Oxaloacetate decarboxylase sodium pump | H+ [cytosol] + 2 Sodium [cytosol] + Oxaloacetate [cytosol] => CO2 [cytosol] + 2 Sodium [periplasm] + Pyruvate [cytosol] | several | - | k141_101_51 and k141_263_84 | -
Alcohol dehydrogenase  reverse rxn  acetaldehyde   ethanol | Acetaldehyde + H+ + NADH <=> Ethanol + NAD+ | cytosol | 1.1.1.1, 1.1.1.71 | k141_1_590 | -
Alcohol dehydrogenase (ethanol) | Ethanol + NAD+ <=> Acetaldehyde + H+ + NADH | cytosol | 1.1.1.1, 1.1.1.71 | k141_1_590 or k141_274_231 | -

Subsystem: Pyruvate metabolism